One subsystem of KBase model GCF_000590925.1, a genome-scale metabolic model of Roseicyclus elongatus DSM 19469: 11 reactions and 8 genes.
The model file names no subsystems; reactions are grouped by the subsystem or pathway that their identifiers have in BiGG, VMH, KEGG or MetaCyc, so a group may be only a fragment of its pathway.

reaction | equation | compartment | EC | gene rule | PMID
CoA:apo-[acyl-carrier-protein] pantetheinephosphotransferase | CoA + apo-ACP <-> Adenosine 3-5-bisphosphate + ACP | cytosol | 2.7.8.-, 2.7.8.7 | ROSELON_RS07045 | -
ATP:pantothenate 4'-phosphotransferase | ATP + PAN <-> ADP + H+ + 4-phosphopantothenate | cytosol | 2.7.1.33 | ROSELON_RS00770 | -
(R)-4'-Phosphopantothenate:L-cysteine ligase | CTP + L-Cysteine + 4-phosphopantothenate -> PPi + CMP + 2 H+ + (R)-4'-Phosphopantothenoyl-L-cysteine | cytosol | 6.3.2.5 | ROSELON_RS01815 | -
N-[(R)-4'-Phosphopantothenoyl]-L-cysteine carboxy-lyase | H+ + (R)-4'-Phosphopantothenoyl-L-cysteine -> CO2 + Phosphopantetheine | cytosol | 4.1.1.36 | ROSELON_RS01815 | -
ATP:pantetheine-4'-phosphate adenylyltransferase | ATP + Phosphopantetheine <-> PPi + Dephospho-CoA | cytosol | 2.7.7.3 | ROSELON_RS14490 | -
ATP:dephospho-CoA 3'-phosphotransferase | ATP + Dephospho-CoA -> ADP + CoA + H+ | cytosol | 2.7.1.24 | ROSELON_RS04990 | -
(R)-4'-Phosphopantothenate:L-cysteine ligase | ATP + L-Cysteine + 4-phosphopantothenate -> PPi + AMP + 2 H+ + (R)-4'-Phosphopantothenoyl-L-cysteine | cytosol | 6.3.2.5, 6.3.2.51 | ROSELON_RS01815 | -
(R)-Pantoate:NADP+ 2-oxidoreductase | NADP + Pantoate <-> NADPH + H+ + 2-Dehydropantoate | cytosol | 1.1.1.169 | ROSELON_RS09755 or (ROSELON_RS01535 and ROSELON_RS06495) | -
2,3-Dihydroxy-3-methylbutanoate:NADP+ oxidoreductase (isomerizing) | NADPH + H+ + ALCTT <-> NADP + 2,3-Dihydroxy-isovalerate | cytosol | 1.1.1.86 | ROSELON_RS09755 | -
2,3-Dihydroxy-3-methylbutanoate hydro-lyase | 2,3-Dihydroxy-isovalerate -> H2O + 3-Methyl-2-oxobutanoate | cytosol | 4.2.1.9 | - | -
5,10-Methylenetetrahydrofolate:3-methyl-2-oxobutanoate hydroxymethyltransferase | H2O + 3-Methyl-2-oxobutanoate + 5-10-Methylenetetrahydrofolate -> Tetrahydrofolate + 2-Dehydropantoate | cytosol | 2.1.2.11 | - | -

Subsystem: Pantothenate and CoA biosynthesis